Generated by homology with MetaCyc database (JunGeng/Microbiota-D3): L-lysine biosynthesis I
Organism: Clostridiales bacterium
7 reactions and 13 genes.

1. 4-hydroxy-tetrahydrodipicolinate synthase (DIHYDRODIPICSYN-RXN), EC 4.3.3.7
   L-aspartate 4-semialdehyde + pyruvate => (2S,4S)-4-hydroxy-2,3,4,5-tetrahydrodipicolinate + H+ + H2O  (system)
   Genes: WP_008717886.1 or WP_008720275.1 or WP_008723569.1 or WP_008725333.1 or WP_008725945.1
   Evidence: PMID 20503968

2. 4-hydroxy-tetrahydrodipicolinate reductase (RXN-14014), EC 1.17.1.8
   (2S,4S)-4-hydroxy-2,3,4,5-tetrahydrodipicolinate + NADH-P-OR-NOP + H+ => (S)-2,3,4,5-tetrahydrodipicolinate + NAD(P)+ + H2O  (system)
   Genes: WP_008725335.1
   Evidence: PMID 4378965

3. aspartate kinase;aspartokinase (ASPARTATEKIN-RXN), EC 2.7.2.4
   ATP + L-aspartate => ADP + L-aspartyl-4-phosphate  (system)
   Genes: WP_008719701.1 or WP_008725171.1

4. aspartate semialdehyde dehydrogenase;aspartate-beta-semialdehyde dehydrogenase;aspartate-semialdehyde dehydrogenase (ASPARTATE-SEMIALDEHYDE-DEHYDROGENASE-RXN), EC 1.2.1.11
   L-aspartate 4-semialdehyde + NADP+ + phosphate <=> L-aspartyl-4-phosphate + NADPH + H+  (system)
   Genes: WP_008716165.1

5. succinyl-diaminopimelate desuccinylase;N-succinyl-L,L-diaminopimelate desuccinylase (SUCCDIAMINOPIMDESUCC-RXN), EC 3.5.1.18
   N-succinyl-L,L-2,6-diaminopimelate + H2O => L,L-diaminopimelate + succinate  (system)
   Genes: WP_008721990.1

6. diaminopimelate epimerase (DIAMINOPIMEPIM-RXN), EC 5.1.1.7
   L,L-diaminopimelate <=> meso-diaminopimelate  (system)
   Genes: WP_008718358.1 or WP_040379903.1

7. diaminopimelate decarboxylase (DIAMINOPIMDECARB-RXN), EC 4.1.1.20
   meso-diaminopimelate + H+ => CO2 + L-lysine  (system)
   Genes: WP_008719294.1

Genes: WP_008717886.1, WP_008720275.1, WP_008723569.1, WP_008725333.1, WP_008725945.1, WP_008718358.1, WP_040379903.1, WP_008719294.1, WP_008725335.1, WP_008719701.1, WP_008725171.1, WP_008716165.1, WP_008721990.1